Biosynthesis of siderophore group nonribosomal peptides in Saccharophagus degradans (strain 2-40 / ATCC 43961 / DSM 17024)
Subsystem of Path2Models BMID000000141831, a genome-scale metabolic model of Saccharophagus degradans (strain 2-40 / ATCC 43961 / DSM 17024). It holds 3 reactions and 7 genes.
The model assigns no subsystems; reactions are grouped by the KEGG pathway of their KEGG reaction, so a group may be only a fragment of its pathway. Arrows are two-way because the pipeline did not curate directions.

1. chorismate hydroxymutase, EC 5.4.4.2, 5.4.99.6
   chorismate(2-) ⇌ isochorismate(2-)  (intracellular)
   Genes: SDE_RS17780 [Sde_3400] or MetaCyc_GI2M_3417_MONOMER or MetaCyc_GI2M_3450_MONOMER

2. Isochorismate pyruvate-hydrolase, EC 3.3.2.1
   H2O + isochorismate(2-) ⇌ 2,3-dihydroxy-2,3-dihydrobenzoate + pyruvate  (intracellular)
   Genes: SDE_RS17770 [Sde_3398] or MetaCyc_GI2M_3448_MONOMER

3. 2,3-dihydro-2,3-dihydroxybenzoate:NAD+ oxidoreductase, EC 1.3.1.28
   H(+) + NADH(2-) + 2,3-dihydroxybenzoate ⇌ 2,3-dihydroxy-2,3-dihydrobenzoate + NAD(+)  (intracellular)
   Genes: dhbA [Sde_3393] or MetaCyc_GI2M_3443_MONOMER